Purine Degradation (SMP0464235)

Organism: Buchnera aphidicola str. Cc (Cinara cedri)
Category: Metabolite Pathway / Metabolic
Propagated by homology from SMP0001901

Description
Pseudouridine is phosphorylated by interacting with atp and a psuK resulting in the release of an ADP, a hydrogen ion and a pseudouridine 5'-phosphate. The latter compound then reacts with water through a pseudouridine 5'-phosphate glycosidase resulting in the release of a uracil and D-ribofuranose 5-phosphate